AGORA2 Streptococcus pneumoniae SPN034183: Urea cycle
Organism: Streptococcus pneumoniae SPN034183
4 reactions and 3 genes.

1. Acetylornithine deacetylase, reversible, EC 3.5.1.14, 3.5.1.16
   N(2)-acetyl-L-ornithine + H2O <=> Acetate + Ornithine  (cytosol)
   Genes: 869304.3.1116_8.peg

2. ornithine carbamoyltransferase, EC 2.1.3.3
   Carbamoyl phosphate + Ornithine <=> L-citrulline + H+ + phosphate  (cytosol)
   Genes: 869304.3.2214_21.peg

3. L-Glutamate 5-Semialdehyde Dehydratase (Spontaneous)
   L-Glutamate 5-semialdehyde => 1-Pyrroline-5-carboxylate + H2O + H+  (cytosol)

4. Spermidine Synthase, EC 2.5.1.16
   S-Adenosylmethioninamine + Putrescine => 5-Methylthioadenosine + H+ + Spermidine  (cytosol)
   Genes: SPN034183_RS04480